Pathway: Cyanoamino acid metabolism - Lysobacter enzymogenes C3
KEGG pathway lez00460
Organism: Lysobacter enzymogenes C3 (Prokaryotes > Bacteria > other Gammaproteobacteria > Lysobacter)
Genes are placed on KEGG's reference pathway by orthology. The organism may not use every step.
Class: Metabolism > Metabolism of other amino acids

Reactions:
  L-Asparagine => L-Aspartate. L-Asparagine + H2O <=> L-Aspartate + Ammonia (R00485, EC 3.5.1.1). Catalysed by L-asparaginase: GLE_3833; L-asparaginase / beta-aspartyl-peptidase: GLE_5061.
  3-Cyano-L-alanine => gamma-Glutamyl-beta-cyanoalanine. 3-Cyano-L-alanine + L-Glutamate <=> gamma-Glutamyl-beta-cyanoalanine + H2O (R03970, EC 2.3.2.2). Catalysed by gamma-glutamyltranspeptidase / glutathione hydrolase: ggt (GLE_3529), ggt (GLE_5169).
  3-Aminopropiononitrile => gamma-Glutamyl-beta-aminopropiononitrile. 3-Aminopropiononitrile + L-Glutamate <=> gamma-Glutamyl-beta-aminopropiononitrile + H2O (R03971, EC 2.3.2.2). Catalysed by gamma-glutamyltranspeptidase / glutathione hydrolase: ggt.
  Dhurrin => (S)-4-Hydroxymandelonitrile. Dhurrin + H2O <=> (S)-4-Hydroxymandelonitrile + beta-D-Glucose (R10035, EC 3.2.1.21). Catalysed by beta-glucosidase: GLE_2523, GLE_5129.
  Glycine <=> L-Serine. 5,10-Methylenetetrahydrofolate + Glycine + H2O <=> Tetrahydrofolate + L-Serine (R00945, EC 2.1.2.1). Catalysed by glycine hydroxymethyltransferase: glyA (GLE_4161).
  Prunasin => Mandelonitrile. Prunasin + H2O <=> Mandelonitrile + D-Glucose (R02558, EC 3.2.1.21). Catalysed by beta-glucosidase: GLE_2523, GLE_5129.
  Amygdalin => Prunasin. Prunasin + D-Glucose <=> Amygdalin + H2O (R02985, EC 3.2.1.21). Catalysed by beta-glucosidase: GLE_2523, GLE_5129.
  Lotaustralin => (2R)-2-Hydroxy-2-methylbutanenitrile. Lotaustralin + H2O <=> (2R)-2-Hydroxy-2-methylbutanenitrile + beta-D-Glucose (R10039, EC 3.2.1.21). Catalysed by beta-glucosidase: GLE_2523, GLE_5129.
  Linamarin => Acetone cyanohydrin. Linamarin + H2O <=> Acetone cyanohydrin + beta-D-Glucose (R10040, EC 3.2.1.21). Catalysed by beta-glucosidase: GLE_2523, GLE_5129.
